One subsystem of Generated by homology with MetaCyc database (JunGeng/Microbiota-D3), a genome-scale metabolic model of an organism or community that the file does not name: 5 reactions and 2 genes.

- glycocholate + H2O → cholate + glycine in the system. glycocholate hydrolase (EC 3.5.1.24), encoded by WP_004610567.1. Rhea 19354; KEGG R05835.
- 12alpha-hydroxy-3-oxochol-4,6-dien-24-oyl-CoA + NADH + H+ → 12alpha-hydroxy-3-oxochol-4-en-24-oyl-CoA + NAD+ in the system. 12alpha-hydroxy-3-oxochol-4,6-dien-24-oyl-CoA 6-reductase (EC 1.3.1.114), encoded by WP_004610480.1.
- 12alpha-hydroxy-3-oxochol-4-en-24-oyl-CoA + NADH + H+ → 12alpha-hydroxy-3-oxocholan-24-oyl-CoA + NAD+ in the system. 12alpha-hydroxy-3-oxochol-4-en-24-oyl-CoA 4-reductase (EC 1.3.1.114), encoded by WP_004610480.1.
- 3-oxochol-4,6-dien-24-oyl-CoA + NADH + H+ → 3-oxochol-4-en-24-oyl-CoA + NAD+ in the system. 3-oxochol-4,6-dien-24-oyl-CoA 6-reductase (EC 1.3.1.114), encoded by WP_004610480.1.
- 3-oxochol-4-en-24-oyl-CoA + NADH + H+ → 3-oxocholan-24-oyl-CoA + NAD+ in the system. 3-oxochol-4-en-24-oyl-CoA 4-reductase (EC 1.3.1.114), encoded by WP_004610480.1.

Genes: WP_004610567.1, WP_004610480.1

Subsystem: bile acids degradation